Pyrimidine synthesis in Acinetobacter baumannii TYTH 1
Subsystem of AGORA2 Acinetobacter baumannii TYTH 1, a genome-scale metabolic model of Acinetobacter baumannii TYTH 1, version 2.01. It holds 9 reactions and 17 genes.

- 2 ATP + L-glutamine + H2O + Bicarbonate => 2 ADP + Carbamoyl phosphate + L-glutamate + 2 H+ + phosphate in the cytosol. Carbamoyl-Phosphate Synthase (Glutamine-Hydrolysing) (EC 6.3.5.5), encoded by 1100841.3.3196_4.peg or 1100841.3.3197_1.peg. Rhea 18636; KEGG R00575; MetaNetX MNXR96485.
- L-aspartate + Carbamoyl phosphate => N-Carbamoyl-L-aspartate + H+ + phosphate in the cytosol. aspartate carbamoyltransferase (EC 2.1.3.2), encoded by 1100841.3.1567_5.peg. Rhea 20016; KEGG R01397; MetaNetX MNXR96080.
- (S)-dihydroorotate + H2O <=> N-Carbamoyl-L-aspartate + H+ in the cytosol. Dihydroorotase (EC 3.5.2.3), encoded by 1100841.3.1501_6.peg or 1100841.3.1568_6.peg. Rhea 24299; KEGG R01993; MetaNetX MNXR97428.
- ATP + L-glutamine + H2O + UTP => ADP + CTP + L-glutamate + 2 H+ + phosphate in the cytosol. CTP Synthase (Glutamine) (EC 6.3.4.2), encoded by 1100841.3.2388_19.peg. Rhea 26429; KEGG R00573; MetaNetX MNXR96945.
- (S)-dihydroorotate + Ubiquinone-8 => Orotate + Ubiquinol-8 in the cytosol. dihydoorotic acid dehydrogenase (quinone8) (EC 1.3.5.2), encoded by 1100841.3.2753_12.peg. MetaNetX MNXR68704.
- Orotate + 5-Phospho-alpha-D-ribose 1-diphosphate => Orotidine 5-phosphate + Diphosphate in the cytosol. Orotidine-5-phosphate pyrophosphate phosphoribosyltransferase (EC 2.4.2.10), encoded by 1100841.3.81_13.peg. MetaNetX MNXR69599.
- H+ + Orotidine 5-phosphate => CO2 + UMP in the cytosol. Orotidine-5-Phosphate Decarboxylase (EC 4.1.1.23), encoded by 1100841.3.1997_14.peg. Rhea 11599; KEGG R00965; MetaNetX MNXR102190.
- (S)-dihydroorotate + Menaquinone 8 => Menaquinol 8 + Orotate in the cytosol. dihydroorotic acid (menaquinone-8) (EC 1.3.5.2), encoded by 1100841.3.2753_12.peg. MetaNetX MNXR26702.
- alpha-D-Ribose 5-phosphate + uracil <=> H2O + Pseudouridine 5-phosphate in the cytosol. yUMP synthetase (EC 4.2.1.70), encoded by (M3Q_RS18200 and (M3Q_RS15090 or M3Q_RS03450)) or ((M3Q_RS01625 or M3Q_RS15010) and M3Q_RS05185 and M3Q_RS05335 and unknown gene and M3Q_RS03335 and unknown gene). MetaNetX MNXR70083.